lane122s000720_shovill (franciscozorrilla/soil_auxo): Membrane Lipid Metabolism
Organism: an organism or community that the file does not name
26 reactions and 15 genes.
The model file names no subsystems; reactions are grouped by the subsystem or pathway that their identifiers have in BiGG, VMH, KEGG or MetaCyc, so a group may be only a fragment of its pathway.

reaction | equation | compartment | EC | gene rule | PMID
Acetyl-CoA C-acetyltransferase | 2 Acetyl-CoA <-> Acetoacetyl-CoA + CoA | cytosol | 2.3.1.9 | contig00001_1601 | -
Acetyl-CoA C-acyltransferase (butanoyl-CoA) (r) | Acetyl-CoA + Butanoyl-CoA <-> 3-Oxohexanoyl-CoA + CoA | cytosol | 2.3.1.16, 2.3.1.9 | contig00002_188 | -
3-hydroxyacyl-CoA dehydrogenase (3-oxohexanoyl-CoA) | 3-Oxohexanoyl-CoA + H+ + NADH <-> (S)-3-Hydroxyhexanoyl-CoA + NAD+ | cytosol | 1.1.1.211, 1.1.1.35 | contig00002_189 | -
3-hydroxyacyl-CoA dehydratase (3-hydroxyhexanoyl-CoA) | (S)-3-Hydroxyhexanoyl-CoA <-> H2O + Trans-Hex-2-enoyl-CoA | cytosol | 4.2.1.17, 4.2.1.74 | contig00001_108 or contig00001_2051 or contig00001_867 or contig00001_982 | -
Acetyl-CoA C-acyltransferase (hexanoyl-CoA) (r) | Acetyl-CoA + Hexanoyl-CoA (n-C6:0CoA) <-> 3-Oxooctanoyl-CoA + CoA | cytosol | 2.3.1.9 | contig00002_188 | -
3-hydroxyacyl-CoA dehydrogenase (3-oxooctanoyl-CoA) | 3-Oxooctanoyl-CoA + H+ + NADH <-> (S)-3-Hydroxyoctanoyl-CoA + NAD+ | cytosol | 1.1.1.211, 1.1.1.35 | contig00002_189 | -
3-hydroxyacyl-CoA dehydratase (3-hydroxyoctanoyl-CoA) | (S)-3-Hydroxyoctanoyl-CoA <-> H2O + Trans-Oct-2-enoyl-CoA | cytosol | 4.2.1.17, 4.2.1.74 | contig00001_108 or contig00001_2051 or contig00001_867 or contig00001_982 | -
Acetyl-CoA C-acyltransferase (octanoyl-CoA) (r) | Acetyl-CoA + Octanoyl-CoA (n-C8:0CoA) <-> 3-Oxodecanoyl-CoA + CoA | cytosol | 2.3.1.16, 2.3.1.9 | contig00002_188 | -
3-hydroxyacyl-CoA dehydrogenase (3-oxodecanoyl-CoA) | 3-Oxodecanoyl-CoA + H+ + NADH <-> (S)-3-Hydroxydecanoyl-CoA + NAD+ | cytosol | 1.1.1.211, 1.1.1.35 | contig00002_189 | -
3-hydroxyacyl-CoA dehydratase (3-hydroxydecanoyl-CoA) | (S)-3-Hydroxydecanoyl-CoA <-> Trans-Dec-2-enoyl-CoA + H2O | cytosol | 4.2.1.17, 4.2.1.74 | contig00001_108 or contig00001_2051 or contig00001_867 or contig00001_982 | -
Acetyl-CoA C-acyltransferase (tetradecanoyl-CoA) (r) | Acetyl-CoA + Tetradecanoyl-CoA (n-C14:0CoA) <-> 3-Oxohexadecanoyl-CoA + CoA | cytosol | 2.3.1.155, 2.3.1.16, 2.3.1.9 | contig00002_188 | -
3-hydroxyacyl-CoA dehydrogenase (3-oxohexadecanoyl-CoA) | 3-Oxohexadecanoyl-CoA + H+ + NADH <-> (S)-3-Hydroxyhexadecanoyl-CoA + NAD+ | cytosol | 1.1.1.211, 1.1.1.35 | contig00002_189 | -
3-hydroxyacyl-CoA dehydratase (3-hydroxyhexadecanoyl-CoA) | (S)-3-Hydroxyhexadecanoyl-CoA <-> H2O + Trans-Hexadec-2-enoyl-CoA | cytosol | 4.2.1.17, 4.2.1.74 | contig00001_108 or contig00001_2051 or contig00001_867 or contig00001_982 | -
3-cis-2-trans-enoyl-CoA isomerase | Hexadecenoyl-CoA (n-C16:1CoA) <-> Trans-Hexadec-2-enoyl-CoA | cytosol | 5.3.3.8 | contig00001_108 or contig00001_867 | -
Acetyl-CoA carboxylase | Acetyl-CoA + ATP + Bicarbonate -> ADP + H+ + Malonyl CoA + Phosphate | cytosol | 6.4.1.2 | contig00001_985 or (contig00001_1424 and contig00001_1619 and contig00001_1620 and contig00001_2117 and contig00001_2118) | -
Malonyl-CoA-ACP transacylase | Acyl carrier protein + Malonyl CoA <-> CoA + Malonyl-[acyl-carrier protein] | cytosol | 2.3.1.-, 2.3.1.0, 2.3.1.39, 2.3.1.85, 2.3.1.86 | contig00001_741 or contig00001_859 | -
Acyl-CoA dehydrogenase (butanoyl-CoA) | Butanoyl-CoA + FAD -> Crotonoyl-CoA + FADH2 | cytosol | 1.3.3.6, 1.3.8.1, 1.3.8.7, 1.3.99.-, 1.3.99.3 | - | -
3-hydroxyacyl-CoA dehydratase (3-hydroxybutanoyl-CoA) | (S)-3-Hydroxybutanoyl-CoA <-> Crotonoyl-CoA + H2O | cytosol | 4.2.1.150, 4.2.1.17, 4.2.1.55 | contig00001_108 or contig00001_867 | -
3-cis-2-trans-enoyl-CoA isomerase | Tetradecenoyl-CoA (n-C14:1CoA) <-> Trans-Tetradec-2-enoyl-CoA | cytosol | 5.3.3.8 | contig00001_108 or contig00001_867 | -
3-hydroxyacyl-CoA dehydratase (3-hydroxytetradecanoyl-CoA) | (S)-3-Hydroxytetradecanoyl-CoA <-> H2O + Trans-Tetradec-2-enoyl-CoA | cytosol | 4.2.1.17, 4.2.1.74 | contig00001_108 or contig00001_2051 or contig00001_867 or contig00001_982 | -
3-cis-2-trans-enoyl-CoA isomerase | Octadecenoyl-CoA (n-C18:1CoA) <-> Trans-Octadec-2-enoyl-CoA | cytosol | 5.3.3.8 | contig00001_108 or contig00001_867 | -
3-hydroxyacyl-CoA dehydratase (3-hydroxyoctadecanoyl-CoA) | (S)-3-Hydroxyoctadecanoyl-CoA <-> H2O + Trans-Octadec-2-enoyl-CoA | cytosol | 4.2.1.134, 4.2.1.17 | contig00001_108 or contig00001_867 | -
3-hydroxyacyl-CoA dehydrogenase (3-oxododecanoyl-CoA) | 3-Oxododecanoyl-CoA + H+ + NADH <-> (S)-3-Hydroxydodecanoyl-CoA + NAD+ | cytosol | 1.1.1.211, 1.1.1.35 | contig00002_189 | -
3-hydroxyacyl-CoA dehydratase (3-hydroxydodecanoyl-CoA) | (S)-3-Hydroxydodecanoyl-CoA <-> Trans-Dodec-2-enoyl-CoA + H2O | cytosol | 4.2.1.17, 4.2.1.74 | contig00001_108 or contig00001_867 | -
3-hydroxyacyl-CoA dehydrogenase (3-oxotetradecanoyl-CoA) | 3-Oxotetradecanoyl-CoA + H+ + NADH <-> (S)-3-Hydroxytetradecanoyl-CoA + NAD+ | cytosol | 1.1.1.211, 1.1.1.35 | contig00002_189 | -
3-hydroxyacyl-CoA dehydratase (3-hydroxypentanoyl-CoA) | 3-Hydroxypentoyl-CoA <-> H2O + Pent-2-enoyl-CoA | cytosol | - | contig00001_108 or contig00001_867 | -

Genes: contig00001_1601, contig00002_188, contig00001_985, contig00001_1424, contig00001_1619, contig00001_1620, contig00001_2117, contig00001_2118, contig00001_108, contig00001_867, contig00001_2051, contig00001_982, contig00002_189, contig00001_741, contig00001_859